A KEGG organism pathway
Organism: Corynebacterium ulcerans 0102 (Prokaryotes > Bacteria > Actinomycetota > Corynebacterium)
The steps and any description are KEGG's general ones. This genome's genes are matched to them by orthology.

[Reaction sequence 1]
1. beta-D-Glucose 6-phosphate <=> D-Glucono-1,5-lactone 6-phosphate. beta-D-Glucose 6-phosphate + NADP+ <=> D-Glucono-1,5-lactone 6-phosphate + NADPH + H+ (R02736, EC 1.1.1.363, 1.1.1.49). Catalysed by glucose-6-phosphate 1-dehydrogenase: zwf (CULC0102_1330). Alternatively: beta-D-Glucose 6-phosphate + NAD+ <=> D-Glucono-1,5-lactone 6-phosphate + NADH + H+ (R10907, EC 1.1.1.363). Catalysed by glucose-6-phosphate 1-dehydrogenase: zwf.
2. D-Glucono-1,5-lactone 6-phosphate <=> 6-Phospho-D-gluconate. D-Glucono-1,5-lactone 6-phosphate + H2O <=> 6-Phospho-D-gluconate (R02035, EC 3.1.1.31). Catalysed by 6-phosphogluconolactonase: devB (CULC0102_1332).
3. 6-Phospho-D-gluconate <=> D-Ribulose 5-phosphate. 6-Phospho-D-gluconate + NADP+ <=> D-Ribulose 5-phosphate + CO2 + NADPH + H+ (R01528, EC 1.1.1.44). Catalysed by 6-phosphogluconate dehydrogenase: gnd (CULC0102_1181). Alternatively: 6-Phospho-D-gluconate + NAD+ <=> D-Ribulose 5-phosphate + CO2 + NADH + H+ (R10221, EC 1.1.1.343). Catalysed by 6-phosphogluconate dehydrogenase: gnd.
4. D-Ribulose 5-phosphate <=> D-Xylulose 5-phosphate (R01529, EC 5.1.3.1). Catalysed by ribulose-phosphate 3-epimerase: rpe (CULC0102_1347).
5. From the product of step 3: D-Ribulose 5-phosphate <=> D-Ribose 5-phosphate. D-Ribose 5-phosphate <=> D-Ribulose 5-phosphate (R01056, EC 5.3.1.6). Catalysed by ribose 5-phosphate isomerase B: rpi (CULC0102_1821).
6. D-Ribose 5-phosphate + D-Xylulose 5-phosphate <=> Sedoheptulose 7-phosphate + D-Glyceraldehyde 3-phosphate. Sedoheptulose 7-phosphate + D-Glyceraldehyde 3-phosphate <=> D-Ribose 5-phosphate + D-Xylulose 5-phosphate (R01641, EC 2.2.1.1). Catalysed by transketolase: tkt (CULC0102_1328).
7. Sedoheptulose 7-phosphate + D-Glyceraldehyde 3-phosphate <=> D-Erythrose 4-phosphate + D-Fructose 6-phosphate (R08575, EC 2.2.1.2). Catalysed by transaldolase: tal (CULC0102_1329).
8. D-Erythrose 4-phosphate + D-Xylulose 5-phosphate <=> D-Fructose 6-phosphate + D-Glyceraldehyde 3-phosphate. D-Fructose 6-phosphate + D-Glyceraldehyde 3-phosphate <=> D-Erythrose 4-phosphate + D-Xylulose 5-phosphate (R01067, EC 2.2.1.1). Catalysed by transketolase: tkt.
9. D-Fructose 6-phosphate <=> alpha-D-Glucose 6-phosphate. alpha-D-Glucose 6-phosphate <=> D-Fructose 6-phosphate (R13199, EC 5.3.1.9). Catalysed by glucose-6-phosphate isomerase: pgi (CULC0102_0792).
10. alpha-D-Glucose 6-phosphate <=> beta-D-Glucose 6-phosphate (R02739, EC 5.1.3.15, 5.3.1.9). Catalysed by glucose-6-phosphate 1-epimerase: CULC0102_2314; glucose-6-phosphate isomerase: pgi.

[Reaction sequence 2]
1. Acetyl-CoA <=> Acetyl phosphate. Acetyl-CoA + Orthophosphate <=> CoA + Acetyl phosphate (R00230, EC 2.3.1.8). Catalysed by phosphate acetyltransferase: pta (CULC0102_2056).
2. Acetyl phosphate <=> Acetate. ATP + Acetate <=> ADP + Acetyl phosphate (R00315, EC 2.7.2.1). Catalysed by acetate kinase: ack (CULC0102_2055).

[Reaction sequence 3]
1. Phosphoenolpyruvate + CO2 <=> Oxaloacetate. Orthophosphate + Oxaloacetate <=> H2O + Phosphoenolpyruvate + CO2 (R00345, EC 4.1.1.31). Catalysed by phosphoenolpyruvate carboxylase: ppc (CULC0102_1334).
2. Oxaloacetate <=> (S)-Malate. (S)-Malate + NAD+ <=> Oxaloacetate + NADH + H+ (R00342, EC 1.1.1.37). Catalysed by malate dehydrogenase: mdh (CULC0102_1811).

[Reaction sequence 4 (genes listed for only part of it)]
1. CO2 + D-Ribulose 1,5-bisphosphate <=> 3-Phospho-D-glycerate. Reaction R00024. No gene is listed for this step.
2. 3-Phospho-D-glycerate <=> 3-Phospho-D-glyceroyl phosphate. ATP + 3-Phospho-D-glycerate <=> ADP + 3-Phospho-D-glyceroyl phosphate (R01512, EC 2.7.2.3). Catalysed by phosphoglycerate kinase: pgk (CULC0102_1336).
3. 3-Phospho-D-glyceroyl phosphate <=> D-Glyceraldehyde 3-phosphate. D-Glyceraldehyde 3-phosphate + Orthophosphate + NAD+ <=> 3-Phospho-D-glyceroyl phosphate + NADH + H+ (R01061, EC 1.2.1.12). Catalysed by glyceraldehyde 3-phosphate dehydrogenase (phosphorylating): gapB (CULC0102_0848), gapA (CULC0102_1337).
4. D-Glyceraldehyde 3-phosphate <=> Glycerone phosphate (R01015, EC 5.3.1.1). Catalysed by triosephosphate isomerase (TIM): tpi (CULC0102_1335).
5. D-Glyceraldehyde 3-phosphate + Glycerone phosphate <=> D-Fructose 1,6-bisphosphate. D-Fructose 1,6-bisphosphate <=> Glycerone phosphate + D-Glyceraldehyde 3-phosphate (R01068, EC 4.1.2.13). Catalysed by fructose-bisphosphate aldolase, class II: fba (CULC0102_2084).
6. D-Fructose 1,6-bisphosphate <=> D-Fructose 6-phosphate. D-Fructose 1,6-bisphosphate + H2O <=> D-Fructose 6-phosphate + Orthophosphate (R00762, EC 3.1.3.11). Catalysed by fructose-1,6-bisphosphatase II: glpX (CULC0102_0893).
7. D-Fructose 6-phosphate + D-Glyceraldehyde 3-phosphate <=> D-Erythrose 4-phosphate + D-Xylulose 5-phosphate. Reaction R01067 (tkt), as in step 8 of reaction sequence 1.
8. D-Erythrose 4-phosphate + Glycerone phosphate <=> Sedoheptulose 1,7-bisphosphate. Sedoheptulose 1,7-bisphosphate <=> Glycerone phosphate + D-Erythrose 4-phosphate (R01829, EC 4.1.2.13). Catalysed by fructose-bisphosphate aldolase, class II: fba.
9. From the product of step 7: D-Erythrose 4-phosphate + D-Fructose 6-phosphate <=> Sedoheptulose 7-phosphate + D-Glyceraldehyde 3-phosphate. Reaction R08575 (tal), as in step 7 of reaction sequence 1.
10. From the product of step 8: Sedoheptulose 1,7-bisphosphate <=> Sedoheptulose 7-phosphate. Reaction R01845. No gene is listed for this step.
11. Sedoheptulose 7-phosphate + D-Glyceraldehyde 3-phosphate <=> D-Ribose 5-phosphate + D-Xylulose 5-phosphate. Reaction R01641 (tkt), as in step 6 of reaction sequence 1.
12. D-Ribose 5-phosphate <=> D-Ribulose 5-phosphate. Reaction R01056 (rpi), as in step 5 of reaction sequence 1.
13. From the product of step 11: D-Xylulose 5-phosphate <=> D-Ribulose 5-phosphate. Reaction R01529 (rpe), as in step 4 of reaction sequence 1.
14. D-Ribulose 5-phosphate <=> D-Ribulose 1,5-bisphosphate. Reaction R01523. No gene is listed for this step.

[Reaction sequence 5 (genes listed for only part of it)]
1. Acetyl-CoA <=> Pyruvate. Reaction R01196 or R10866. No gene is listed for this step.
2. Pyruvate <=> Phosphoenolpyruvate. Reaction R00199 or R00206. No gene is listed for this step.
3. Phosphoenolpyruvate <=> Oxaloacetate. Reaction R00345 (ppc), as in step 1 of reaction sequence 3.
Alternative to steps 2-3: Pyruvate <=> Oxaloacetate. ATP + Pyruvate + HCO3- <=> ADP + Orthophosphate + Oxaloacetate (R00344, EC 6.4.1.1). Catalysed by pyruvate carboxylase: CULC0102_0632.
4. Oxaloacetate <=> (S)-Malate. Reaction R00342 (mdh), as in step 2 of reaction sequence 3.
5. (S)-Malate <=> Fumarate. (S)-Malate <=> Fumarate + H2O (R01082, EC 4.2.1.2). Catalysed by fumarate hydratase, class II: fum (CULC0102_0892).
6. Fumarate <=> Succinate. Quinone + Succinate <=> Hydroquinone + Fumarate (R02164, EC 1.3.5.1). Catalysed by succinate dehydrogenase flavoprotein subunit: sdhA (CULC0102_0336); succinate dehydrogenase iron-sulfur subunit: sdhB (CULC0102_0337); succinate dehydrogenase cytochrome b subunit: sdhC (CULC0102_0335).
7. Succinate <=> Succinyl-CoA. Reaction R00405. No gene is listed for this step.
8. Succinyl-CoA <=> 2-Oxoglutarate. Reaction R01197. No gene is listed for this step.
9. 2-Oxoglutarate <=> Isocitrate. Isocitrate + NADP+ <=> 2-Oxoglutarate + CO2 + NADPH + H+ (R00267, EC 1.1.1.42). Catalysed by isocitrate dehydrogenase: icd (CULC0102_0613).
10. Isocitrate <=> cis-Aconitate. Isocitrate <=> cis-Aconitate + H2O (R01900, EC 4.2.1.3). Catalysed by aconitate hydratase: acn (CULC0102_1259).
11. cis-Aconitate <=> Citrate. Citrate <=> cis-Aconitate + H2O (R01325, EC 4.2.1.3). Catalysed by aconitate hydratase: acn.
12. Citrate <=> (3S)-Citryl-CoA. Reaction R01322. No gene is listed for this step.
13. (3S)-Citryl-CoA <=> Oxaloacetate + Acetyl-CoA. Reaction R00354. No gene is listed for this step.

[Reaction sequence 6 (genes listed for only part of it)]
1. Oxaloacetate + Propanoyl-CoA <=> 2-Methylcitrate. Reaction R00931. No gene is listed for this step.
2. 2-Methylcitrate <=> 2-Methyl-trans-aconitate. Reaction R11263. No gene is listed for this step.
3. 2-Methyl-trans-aconitate <=> (Z)-But-2-ene-1,2,3-tricarboxylate. Reaction R11264. No gene is listed for this step.
4. (Z)-But-2-ene-1,2,3-tricarboxylate <=> (2S,3R)-3-Hydroxybutane-1,2,3-tricarboxylate. (2S,3R)-3-Hydroxybutane-1,2,3-tricarboxylate <=> (Z)-But-2-ene-1,2,3-tricarboxylate + H2O (R04425, EC 4.2.1.99). Catalysed by aconitate hydratase A / 2-methylisocitrate dehydratase: acn.
5. (2S,3R)-3-Hydroxybutane-1,2,3-tricarboxylate <=> Succinate. Reaction R00409. No gene is listed for this step.
6. Succinate <=> Fumarate. Reaction R02164 (sdhA, sdhB, sdhC), as in step 6 of reaction sequence 5.
7. Fumarate <=> (S)-Malate. Reaction R01082 (fum), as in step 5 of reaction sequence 5.
8. (S)-Malate <=> Oxaloacetate. Reaction R00342 (mdh), as in step 2 of reaction sequence 3. Alternatively: (S)-Malate + Quinone <=> Oxaloacetate + Hydroquinone (R00361, EC 1.1.5.4). Catalysed by malate dehydrogenase (quinone): mqo (CULC0102_1519).

[Further reactions]
Acetyl-CoA <=> Malonyl-CoA. ATP + Acetyl-CoA + HCO3- <=> ADP + Orthophosphate + Malonyl-CoA (R00742, EC 6.4.1.2). Catalysed by acetyl-CoA/propionyl-CoA/long-chain acyl-CoA carboxylase, biotin carboxylase, biotin carboxyl carrier protein: accBC (CULC0102_0635).
Propenoyl-CoA <=> Propanoyl-CoA. Propanoyl-CoA + NADP+ <=> Propenoyl-CoA + NADPH + H+ (R00919, EC 1.3.1.-). Catalysed by acrylyl-CoA reductase (NADPH): CULC0102_1848.
Propanoyl-CoA <=> (S)-Methylmalonyl-CoA. ATP + Propanoyl-CoA + HCO3- <=> ADP + Orthophosphate + (S)-Methylmalonyl-CoA (R01859, EC 6.4.1.3). Catalysed by acetyl-CoA/propionyl-CoA/long-chain acyl-CoA carboxylase, biotin carboxylase, biotin carboxyl carrier protein: accBC; propionyl-CoA/long-chain acyl-CoA carboxylase carboxyl transferase subunit: dtsR2 (CULC0102_0644), dtsR1 (CULC0102_0645); acyl-CoA carboxylase epsilon subunit: accE (CULC0102_0643).
(S)-Methylmalonyl-CoA <=> (R)-Methylmalonyl-CoA. (R)-Methylmalonyl-CoA <=> (S)-Methylmalonyl-CoA (R02765, EC 5.1.99.1). Catalysed by methylmalonyl-CoA/ethylmalonyl-CoA epimerase: CULC0102_1012.
(R)-Methylmalonyl-CoA <=> Succinyl-CoA (R00833, EC 5.4.99.2). Catalysed by methylmalonyl-CoA mutase: mutB (CULC0102_1248), mutA (CULC0102_1249).
(2S)-Ethylmalonyl-CoA <=> (2R)-Ethylmalonyl-CoA (R09979, EC 5.1.99.1). Catalysed by methylmalonyl-CoA/ethylmalonyl-CoA epimerase: CULC0102_1012.
Oxaloacetate + Acetyl-CoA <=> Citrate. Citrate + CoA <=> Acetyl-CoA + H2O + Oxaloacetate (R00351, EC 2.3.3.1). Catalysed by citrate synthase: gltA (CULC0102_0756).
Isocitrate <=> Oxalosuccinate. Isocitrate + NADP+ <=> Oxalosuccinate + NADPH + H+ (R01899, EC 1.1.1.42). Catalysed by isocitrate dehydrogenase: icd.
Oxalosuccinate <=> 2-Oxoglutarate. Oxalosuccinate <=> 2-Oxoglutarate + CO2 (R00268, EC 1.1.1.42). Catalysed by isocitrate dehydrogenase: icd.
2-Oxoglutarate <=> L-Glutamate. L-Glutamate + NADP+ + H2O <=> 2-Oxoglutarate + Ammonia + NADPH + H+ (R00248, EC 1.4.1.4). Catalysed by glutamate dehydrogenase (NADP+): gdh (CULC0102_1577).
5-Aminopentanoate <=> 5-Oxopentanoate. 5-Aminopentanoate + 2-Oxoglutarate <=> 5-Oxopentanoate + L-Glutamate (R02274, EC 2.6.1.48). Catalysed by 4-aminobutyrate aminotransferase / (S)-3-amino-2-methylpropionate transaminase / 5-aminovalerate transaminase: gapT (CULC0102_2307).
5-Oxopentanoate <=> Glutarate. 5-Oxopentanoate + NAD+ + H2O <=> Glutarate + NADH + H+ (R02401, EC 1.2.1.20). Catalysed by succinate-semialdehyde dehydrogenase / glutarate-semialdehyde dehydrogenase: CULC0102_0793, CULC0102_2154, CULC0102_2306, CULC0102_2309.
Glycine <=> L-Serine. 5,10-Methylenetetrahydrofolate + Glycine + H2O <=> Tetrahydrofolate + L-Serine (R00945, EC 2.1.2.1). Catalysed by glycine hydroxymethyltransferase: glyA (CULC0102_0883).
D-Glycerate <=> 2-Phospho-D-glycerate. D-Glycerate + ATP <=> 2-Phospho-D-glycerate + ADP (R08572, EC 2.7.1.165). Catalysed by glycerate 2-kinase: CULC0102_1578.
2-Phospho-D-glycerate <=> Phosphoenolpyruvate. 2-Phospho-D-glycerate <=> Phosphoenolpyruvate + H2O (R00658, EC 4.2.1.11). Catalysed by enolase 1/2/3: eno (CULC0102_0868).
Formate + Tetrahydrofolate <=> 10-Formyltetrahydrofolate. Tetrahydrofolate + Formate + ATP <=> ADP + Orthophosphate + 10-Formyltetrahydrofolate (R00943, EC 6.3.4.3). Catalysed by formate--tetrahydrofolate ligase: fhs (CULC0102_1224).
10-Formyltetrahydrofolate <=> 5,10-Methenyltetrahydrofolate. 5,10-Methenyltetrahydrofolate + H2O <=> 10-Formyltetrahydrofolate + H+ (R01655, EC 3.5.4.9). Catalysed by methylenetetrahydrofolate dehydrogenase (NADP+) / methenyltetrahydrofolate cyclohydrolase: folD (CULC0102_0603).
5,10-Methenyltetrahydrofolate <=> 5,10-Methylenetetrahydrofolate. 5,10-Methylenetetrahydrofolate + NADP+ <=> 5,10-Methenyltetrahydrofolate + NADPH (R01220, EC 1.5.1.5). Catalysed by methylenetetrahydrofolate dehydrogenase (NADP+) / methenyltetrahydrofolate cyclohydrolase: folD.
5,10-Methylenetetrahydrofolate <=> 5-Methyltetrahydrofolate. 5-Methyltetrahydrofolate + NAD+ <=> 5,10-Methylenetetrahydrofolate + NADH + H+ (R07168, EC 1.5.1.54). Catalysed by methylenetetrahydrofolate reductase (NADH): metF (CULC0102_1643).
(2R)-3-Sulfolactate <=> 3-Sulfopyruvate. (2R)-3-Sulfolactate + NAD+ <=> 3-Sulfopyruvate + NADH + H+ (R07136, EC 1.1.1.37). Catalysed by malate dehydrogenase: mdh.
L-Aspartate <=> 4-Phospho-L-aspartate. ATP + L-Aspartate <=> ADP + 4-Phospho-L-aspartate (R00480, EC 2.7.2.4). Catalysed by aspartate kinase: lysC (CULC0102_0260).
4-Phospho-L-aspartate <=> L-Aspartate 4-semialdehyde. L-Aspartate 4-semialdehyde + Orthophosphate + NADP+ <=> 4-Phospho-L-aspartate + NADPH + H+ (R02291, EC 1.2.1.11). Catalysed by aspartate-semialdehyde dehydrogenase: asd (CULC0102_0262).
Ascorbate <=> L-Ascorbate 6-phosphate. Protein N(pi)-phospho-L-histidine + Ascorbate <=> Protein histidine + L-Ascorbate 6-phosphate (R07671, EC 2.7.1.194). Catalysed by ascorbate PTS system EIIA or EIIAB component: CULC0102_0125; ascorbate PTS system EIIC component: CULC0102_0126.
D-Fructose 6-phosphate <=> D-Fructose 1,6-bisphosphate. ATP + D-Fructose 6-phosphate <=> ADP + D-Fructose 1,6-bisphosphate (R00756, EC 2.7.1.11). Catalysed by ATP-dependent phosphofructokinase / diphosphate-dependent phosphofructokinase: pfkA (CULC0102_1040).
Nitrite <=> Ammonia. Ammonia + 2 H2O + 6 Ferricytochrome c <=> Nitrite + 6 Ferrocytochrome c + 6 H+ (R05712, EC 1.7.2.2). Catalysed by nitrite reductase (cytochrome c-552): CULC0102_2073.
Acetaldehyde <=> Acetate. Acetaldehyde + NADP+ + H2O <=> Acetate + NADPH + H+ (R00711, EC 1.2.1.-). Catalysed by aldehyde dehydrogenase: aldA (CULC0102_2115).
Succinate <=> Succinyl-CoA. Succinyl-CoA + Acetate <=> Acetyl-CoA + Succinate (R10343, EC 2.8.3.18). Catalysed by succinyl-CoA:acetate CoA-transferase: cat (CULC0102_1923).
Pyruvate <=> Phosphoenolpyruvate. ATP + Pyruvate <=> ADP + Phosphoenolpyruvate (R00200, EC 2.7.1.40). Catalysed by pyruvate kinase: pyk (CULC0102_1584).
Pyruvate <=> Acetyl-CoA. Pyruvate + CoA + NAD+ <=> Acetyl-CoA + CO2 + NADH + H+ (R00209, EC 1.2.1.104). Catalysed by pyruvate dehydrogenase E1 component: aceE (CULC0102_1718); dihydrolipoyl dehydrogenase: lpd (CULC0102_0333); pyruvate dehydrogenase E2 component (dihydrolipoyllysine-residue acetyltransferase): sucB (CULC0102_1673).
Pyruvate <=> Acetyl-CoA. Acetyl-CoA + Formate <=> CoA + Pyruvate (R00212, EC 2.3.1.54). Catalysed by formate C-acetyltransferase: pflB1 (CULC0102_0345).
Succinate semialdehyde <=> Succinate. Succinate semialdehyde + NAD+ + H2O <=> Succinate + NADH + H+ (R00713, EC 1.2.1.16). Catalysed by succinate-semialdehyde dehydrogenase / glutarate-semialdehyde dehydrogenase: CULC0102_0793, CULC0102_2154, CULC0102_2306, CULC0102_2309.
Succinate semialdehyde <=> Succinate. Succinate semialdehyde + NADP+ + H2O <=> Succinate + NADPH + H+ (R00714, EC 1.2.1.16, 1.2.1.79). Catalysed by succinate-semialdehyde dehydrogenase / glutarate-semialdehyde dehydrogenase: CULC0102_0793, CULC0102_2154, CULC0102_2306, CULC0102_2309.
Oxaloacetate <=> Phosphoenolpyruvate. GTP + Oxaloacetate <=> GDP + Phosphoenolpyruvate + CO2 (R00431, EC 4.1.1.32). Catalysed by phosphoenolpyruvate carboxykinase (GTP): pckA (CULC0102_2169).
Oxaloacetate <=> Phosphoenolpyruvate. ITP + Oxaloacetate <=> IDP + Phosphoenolpyruvate + CO2 (R00726, EC 4.1.1.32). Catalysed by phosphoenolpyruvate carboxykinase (GTP): pckA.
2-Oxoglutarate <=> Succinyl-CoA. 2-Oxoglutarate + CoA + NAD+ <=> Succinyl-CoA + CO2 + NADH + H+ (R08549, EC 1.2.1.105). Catalysed by dihydrolipoyl dehydrogenase: lpd; multifunctional 2-oxoglutarate metabolism enzyme: CULC0102_0955.
4-Aminobutanoate <=> Succinate semialdehyde. 4-Aminobutanoate + 2-Oxoglutarate <=> Succinate semialdehyde + L-Glutamate (R01648, EC 2.6.1.19). Catalysed by 4-aminobutyrate aminotransferase / (S)-3-amino-2-methylpropionate transaminase / 5-aminovalerate transaminase: gapT.
L-Glutamate <=> L-Glutamyl-tRNA(Glu). tRNA(Glu) + L-Glutamate + ATP <=> L-Glutamyl-tRNA(Glu) + Diphosphate + AMP (R05578, EC 6.1.1.17). Catalysed by glutamyl-tRNA synthetase: CULC0102_0226, gltX (CULC0102_1067).
L-Glutamyl-tRNA(Glu) <=> (S)-4-Amino-5-oxopentanoate. L-Glutamyl-tRNA(Glu) + NADPH + H+ <=> (S)-4-Amino-5-oxopentanoate + tRNA(Glu) + NADP+ (R04109, EC 1.2.1.70). Catalysed by glutamyl-tRNA reductase: hemA (CULC0102_0364).
(S)-4-Amino-5-oxopentanoate <=> 5-Aminolevulinate. 5-Aminolevulinate <=> (S)-4-Amino-5-oxopentanoate (R02272, EC 5.4.3.8). Catalysed by glutamate-1-semialdehyde 2,1-aminomutase: hemL (CULC0102_0373).
5-Aminolevulinate <=> Porphobilinogen. 2 5-Aminolevulinate <=> Porphobilinogen + 2 H2O (R00036, EC 4.2.1.24). Catalysed by porphobilinogen synthase: hemB (CULC0102_0367).
Porphobilinogen <=> Hydroxymethylbilane. 4 Porphobilinogen + H2O <=> Hydroxymethylbilane + 4 Ammonia (R00084, EC 2.5.1.61). Catalysed by hydroxymethylbilane synthase: hemC (CULC0102_0365).
Hydroxymethylbilane <=> Uroporphyrinogen III. Hydroxymethylbilane <=> Uroporphyrinogen III + H2O (R03165, EC 4.2.1.75). Catalysed by uroporphyrinogen III methyltransferase / synthase: hemD (CULC0102_0366).
Uroporphyrinogen III <=> Precorrin 2. 2 S-Adenosyl-L-methionine + Uroporphyrinogen III <=> 2 S-Adenosyl-L-homocysteine + Precorrin 2 (R03194, EC 2.1.1.107). Catalysed by uroporphyrin-III C-methyltransferase: cysG (CULC0102_1511); uroporphyrinogen III methyltransferase / synthase: hemD.
3-Phospho-D-glycerate <=> 3-Phosphonooxypyruvate. 3-Phospho-D-glycerate + NAD+ <=> 3-Phosphonooxypyruvate + NADH + H+ (R01513, EC 1.1.1.95). Catalysed by D-3-phosphoglycerate dehydrogenase / 2-oxoglutarate reductase: serA (CULC0102_1059).
D-Fructose 6-phosphate <=> D-Fructose 1,6-bisphosphate. Diphosphate + D-Fructose 6-phosphate <=> Orthophosphate + D-Fructose 1,6-bisphosphate (R00764, EC 2.7.1.90). Catalysed by ATP-dependent phosphofructokinase / diphosphate-dependent phosphofructokinase: pfkA.
D-Ribose 5-phosphate <=> 5-Phospho-alpha-D-ribose 1-diphosphate. ATP + D-Ribose 5-phosphate <=> AMP + 5-Phospho-alpha-D-ribose 1-diphosphate (R01049, EC 2.7.6.1). Catalysed by ribose-phosphate pyrophosphokinase: prsA (CULC0102_0859).
L-Serine <=> O-Acetyl-L-serine. L-Serine + Acetyl-CoA <=> O-Acetyl-L-serine + CoA (R00586, EC 2.3.1.30). Catalysed by serine O-acetyltransferase: cysE (CULC0102_1916).
Hydrogen sulfide + O-Acetyl-L-serine <=> Acetate + L-Cysteine. O-Acetyl-L-serine + Hydrogen sulfide <=> L-Cysteine + Acetate (R00897, EC 2.5.1.47). Catalysed by cysteine synthase: cysK (CULC0102_1915).
L-Serine <=> 5,10-Methylenetetrahydromethanopterin. L-Serine + 5,6,7,8-Tetrahydromethanopterin <=> 5,10-Methylenetetrahydromethanopterin + Glycine + H2O (R09099, EC 2.1.2.1). Catalysed by glycine hydroxymethyltransferase: glyA.
2-Phospho-D-glycerate <=> 3-Phospho-D-glycerate (R01518, EC 5.4.2.11). Catalysed by 2,3-bisphosphoglycerate-dependent phosphoglycerate mutase: gpmA (CULC0102_0351).
alpha-D-Glucose 6-phosphate <=> beta-D-Fructose 6-phosphate (R02740, EC 5.3.1.9). Catalysed by glucose-6-phosphate isomerase: pgi.
3-Fumarylpyruvate <=> Fumarate + Pyruvate. 3-Fumarylpyruvate + H2O <=> Fumarate + Pyruvate (R01085, EC 3.7.1.5). Catalysed by acylpyruvate hydrolase: CULC0102_0240.
D-Gluconic acid <=> 6-Phospho-D-gluconate. ATP + D-Gluconic acid <=> ADP + 6-Phospho-D-gluconate (R01737, EC 2.7.1.12). Catalysed by gluconokinase: CULC0102_0228.
L-Aspartate 4-semialdehyde <=> (2S,4S)-4-Hydroxy-2,3,4,5-tetrahydrodipicolinate. L-Aspartate 4-semialdehyde + Pyruvate <=> (2S,4S)-4-Hydroxy-2,3,4,5-tetrahydrodipicolinate + H2O (R10147, EC 4.3.3.7). Catalysed by 4-hydroxy-tetrahydrodipicolinate synthase: dapA (CULC0102_1491), CULC0102_1851, nanA (CULC0102_2303).
Urea <=> HCO3- + Ammonia. Urea + 2 H2O <=> HCO3- + 2 Ammonia (R13420, EC 3.5.1.5). Catalysed by urease subunit alpha: ureC (CULC0102_2142); urease subunit beta: ureB (CULC0102_2143); urease subunit gamma: ureA (CULC0102_2144).
Ammonia <=> L-Glutamine. ATP + L-Glutamate + Ammonia <=> ADP + Orthophosphate + L-Glutamine (R00253, EC 6.3.1.2). Catalysed by glutamine synthetase: glnA (CULC0102_1687), CULC0102_1703.
3'-Phosphoadenylyl sulfate <=> Adenylyl sulfate. 3'-Phosphoadenylyl sulfate + H2O <=> Adenylyl sulfate + Orthophosphate (R00508, EC 3.1.3.7). Catalysed by 3'(2'), 5'-bisphosphate nucleotidase: CULC0102_0787; bifunctional oligoribonuclease and PAP phosphatase NrnA: CULC0102_1502.
Thiosulfate <=> Sulfite. Thiosulfate + Cyanide ion <=> Sulfite + Thiocyanate (R01931, EC 2.8.1.1). Catalysed by thiosulfate/3-mercaptopyruvate sulfurtransferase: sseA1 (CULC0102_0056), sseA2 (CULC0102_0636), sseB (CULC0102_2089).
D-Glucose 1-phosphate <=> UDP-glucose. UTP + D-Glucose 1-phosphate <=> Diphosphate + UDP-glucose (R00289, EC 2.7.7.9). Catalysed by UTP--glucose-1-phosphate uridylyltransferase: galU (CULC0102_0822).
UDP-glucose <=> UDP-glucuronate. UDP-glucose + H2O + 2 NAD+ <=> UDP-glucuronate + 2 NADH + 2 H+ (R00286, EC 1.1.1.22). Catalysed by UDPglucose 6-dehydrogenase: udgA (CULC0102_2152).
O-Phospho-L-serine <=> L-Serine. O-Phospho-L-serine + H2O <=> L-Serine + Orthophosphate (R00582, EC 3.1.3.3). Catalysed by phosphoserine phosphatase: serB (CULC0102_1880).
Ethanol <=> Acetaldehyde. Ethanol + NAD+ <=> Acetaldehyde + NADH + H+ (R00754, EC 1.1.1.1). Catalysed by alcohol dehydrogenase, propanol-preferring: adhA (CULC0102_2114).
D-Fructose 1-phosphate <=> Glycerone phosphate. D-Fructose 1-phosphate <=> Glycerone phosphate + D-Glyceraldehyde (R02568, EC 4.1.2.13). Catalysed by fructose-bisphosphate aldolase, class II: fba.
alpha-D-Glucose <=> beta-D-Glucose (R01602, EC 5.1.3.3). Catalysed by aldose 1-epimerase: CULC0102_0964.
beta-D-Glucose <=> beta-D-Glucose 6-phosphate. ATP + beta-D-Glucose <=> ADP + beta-D-Glucose 6-phosphate (R01600, EC 2.7.1.2). Catalysed by glucokinase: glk (CULC0102_1653), nagK (CULC0102_2297).
beta-D-Glucose <=> beta-D-Glucose 6-phosphate. Polyphosphate + beta-D-Glucose <=> Polyphosphate + beta-D-Glucose 6-phosphate (R02187, EC 2.7.1.63). Catalysed by polyphosphate glucokinase: ppgK (CULC0102_1433).
alpha-D-Glucose <=> alpha-D-Glucose 6-phosphate. ATP + alpha-D-Glucose <=> ADP + alpha-D-Glucose 6-phosphate (R01786, EC 2.7.1.2). Catalysed by glucokinase: glk, nagK.
alpha-D-Glucose <=> alpha-D-Glucose 6-phosphate. Polyphosphate + alpha-D-Glucose <=> Polyphosphate + alpha-D-Glucose 6-phosphate (R02189, EC 2.7.1.63). Catalysed by polyphosphate glucokinase: ppgK.
D-Glucose 1-phosphate <=> alpha-D-Glucose 6-phosphate (R00959, EC 5.4.2.2). Catalysed by phosphoglucomutase: pgm (CULC0102_1907).
Benzoyl phosphate <=> Benzoate. Benzoyl phosphate + H2O <=> Benzoate + Orthophosphate (R01421, EC 3.6.1.7). Catalysed by acylphosphatase: acyP (CULC0102_1569).
L-Homoserine <=> O-Phospho-L-homoserine. ATP + L-Homoserine <=> ADP + O-Phospho-L-homoserine (R01771, EC 2.7.1.39). Catalysed by homoserine kinase: thrB (CULC0102_0993).
O-Phospho-L-homoserine <=> L-Threonine. O-Phospho-L-homoserine + H2O <=> L-Threonine + Orthophosphate (R01466, EC 4.2.3.1). Catalysed by threonine synthase: thrC (CULC0102_1697).
L-Homoserine <=> L-Aspartate 4-semialdehyde. L-Homoserine + NAD+ <=> L-Aspartate 4-semialdehyde + NADH + H+ (R01773, EC 1.1.1.3). Catalysed by homoserine dehydrogenase: hom (CULC0102_0992).
L-Homoserine <=> L-Aspartate 4-semialdehyde. L-Homoserine + NADP+ <=> L-Aspartate 4-semialdehyde + NADPH + H+ (R01775, EC 1.1.1.3). Catalysed by homoserine dehydrogenase: hom.
L-Homoserine <=> O-Succinyl-L-homoserine. Succinyl-CoA + L-Homoserine <=> CoA + O-Succinyl-L-homoserine (R01777, EC 2.3.1.46). Catalysed by homoserine O-acetyltransferase/O-succinyltransferase: metA (CULC0102_0605).
(S)-Lactate <=> Pyruvate. (S)-Lactate + NAD+ <=> Pyruvate + NADH + H+ (R00703, EC 1.1.1.27). Catalysed by L-lactate dehydrogenase: CULC0102_0393, CULC0102_2218.
N-Succinyl-LL-2,6-diaminoheptanedioate <=> LL-2,6-Diaminoheptanedioate. N-Succinyl-LL-2,6-diaminoheptanedioate + H2O <=> Succinate + LL-2,6-Diaminoheptanedioate (R02734, EC 3.5.1.18). Catalysed by succinyl-diaminopimelate desuccinylase: dapE (CULC0102_0936).
LL-2,6-Diaminoheptanedioate <=> meso-2,6-Diaminoheptanedioate (R02735, EC 5.1.1.7). Catalysed by diaminopimelate epimerase: dapF (CULC0102_1469).
meso-2,6-Diaminoheptanedioate <=> L-Lysine. meso-2,6-Diaminoheptanedioate <=> L-Lysine + CO2 (R00451, EC 4.1.1.20). Catalysed by diaminopimelate decarboxylase: odc (CULC0102_0773), lysA (CULC0102_0991).
D-Fructose <=> D-Fructose 1-phosphate. Protein N(pi)-phospho-L-histidine + D-Fructose <=> Protein histidine + D-Fructose 1-phosphate (R03232, EC 2.7.1.202). Catalysed by fructose PTS system EIIBC or EIIC component: ptsF (CULC0102_1460).
D-Allose 6-phosphate <=> D-Allulose 6-phosphate (R09030, EC 5.3.1.6). Catalysed by ribose 5-phosphate isomerase B: rpi.
O-Phospho-L-serine <=> 3-Phosphonooxypyruvate. O-Phospho-L-serine + 2-Oxoglutarate <=> 3-Phosphonooxypyruvate + L-Glutamate (R04173, EC 2.6.1.52). Catalysed by phosphoserine aminotransferase: serC (CULC0102_0755).
2,3,4,5-Tetrahydrodipicolinate <=> (2S,4S)-4-Hydroxy-2,3,4,5-tetrahydrodipicolinate. 2,3,4,5-Tetrahydrodipicolinate + NAD+ + H2O <=> (2S,4S)-4-Hydroxy-2,3,4,5-tetrahydrodipicolinate + NADH + H+ (R04198, EC 1.17.1.8). Catalysed by 4-hydroxy-tetrahydrodipicolinate reductase: dapB (CULC0102_1493).
2,3,4,5-Tetrahydrodipicolinate <=> (2S,4S)-4-Hydroxy-2,3,4,5-tetrahydrodipicolinate. 2,3,4,5-Tetrahydrodipicolinate + NADP+ + H2O <=> (2S,4S)-4-Hydroxy-2,3,4,5-tetrahydrodipicolinate + NADPH + H+ (R04199, EC 1.17.1.8). Catalysed by 4-hydroxy-tetrahydrodipicolinate reductase: dapB.
2,3,4,5-Tetrahydrodipicolinate <=> N-Succinyl-2-L-amino-6-oxoheptanedioate. Succinyl-CoA + 2,3,4,5-Tetrahydrodipicolinate + H2O <=> CoA + N-Succinyl-2-L-amino-6-oxoheptanedioate (R04365, EC 2.3.1.117). Catalysed by 2,3,4,5-tetrahydropyridine-2,6-dicarboxylate N-succinyltransferase: dapD (CULC0102_0933), CULC0102_0935.
N-Succinyl-LL-2,6-diaminoheptanedioate <=> N-Succinyl-2-L-amino-6-oxoheptanedioate. N-Succinyl-LL-2,6-diaminoheptanedioate + 2-Oxoglutarate <=> N-Succinyl-2-L-amino-6-oxoheptanedioate + L-Glutamate (R04475, EC 2.6.1.17). Catalysed by acetylornithine/N-succinyldiaminopimelate aminotransferase: argD (CULC0102_1129); N-succinyldiaminopimelate aminotransferase: CULC0102_0741.
trans-3-Chloro-2-propene-1-ol <=> trans-3-Chloroallyl aldehyde. trans-3-Chloro-2-propene-1-ol + NAD+ <=> trans-3-Chloroallyl aldehyde + NADH + H+ (R05233, EC 1.1.1.1). Catalysed by alcohol dehydrogenase, propanol-preferring: adhA.
cis-3-Chloro-2-propene-1-ol <=> cis-3-Chloroallyl aldehyde. cis-3-Chloro-2-propene-1-ol + NAD+ <=> cis-3-Chloroallyl aldehyde + NADH + H+ (R05234, EC 1.1.1.1). Catalysed by alcohol dehydrogenase, propanol-preferring: adhA.
1-Hydroxymethylnaphthalene <=> 1-Naphthaldehyde. 1-Hydroxymethylnaphthalene + NAD+ <=> 1-Naphthaldehyde + NADH + H+ (R06917, EC 1.1.1.1). Catalysed by alcohol dehydrogenase, propanol-preferring: adhA.
(2-Naphthyl)methanol <=> 2-Naphthaldehyde. (2-Naphthyl)methanol + NAD+ <=> 2-Naphthaldehyde + NADH + H+ (R06927, EC 1.1.1.1). Catalysed by alcohol dehydrogenase, propanol-preferring: adhA.
Methanesulfonic acid <=> Sulfite. Methanesulfonic acid + Reduced FMN + Oxygen <=> FMN + Sulfite + H2O + Formaldehyde (R10206, EC 1.14.14.34, 1.14.14.5). Catalysed by FMN reductase: CULC0102_1386, CULC0102_1463.

The pathway described above: Microbial metabolism in diverse environments - Corynebacterium ulcerans 0102
KEGG pathway cue01120
Class: Pathway map

[Modules complete in this genome]
Pentose phosphate pathway (Pentose phosphate cycle) (M00004)
Pentose phosphate pathway, oxidative phase, glucose-6P => ribulose-5P (M00006)
Pentose phosphate pathway, non-oxidative phase, fructose-6P => ribose-5P (M00007)
Phosphate acetyltransferase-acetate kinase pathway, acetyl-CoA => acetate (M00579)
CAM (Crassulacean acid metabolism), dark (M00168)
